One subsystem of KBase model GCF_000009345.1, a genome-scale metabolic model of Yersinia enterocolitica subsp. enterocolitica 8081: 15 reactions and 14 genes.
The model file names no subsystems; reactions are grouped by the subsystem or pathway that their identifiers have in BiGG, VMH, KEGG or MetaCyc, so a group may be only a fragment of its pathway.

- 2-Oxoglutarate + L-histidinol-phosphate <=> L-Glutamate + imidazole acetol-phosphate in the cytosol. 5-Amino-2-oxopentanoate:2-oxoglutarate aminotransferase (EC 2.6.1.9), encoded by YE2767. KEGG R03243.
- H2O + N-Formyl-L-glutamate <=> L-Glutamate + Formate in the cytosol. N-Formyl-L-glutamate amidohydrolase (EC 3.5.1.68), encoded by YE2462. KEGG R00525.
- ATP + PRPP => PPi + H+ + Phosphoribosyl-ATP in the cytosol. 1-(5-phospho-D-ribosyl)-ATP:diphosphate phospho-alpha-D-ribosyl-transferase (EC 2.4.2.17), encoded by YE2765. KEGG R01071.
- H2O + Phosphoribosyl-ATP => PPi + 2 H+ + Phosphoribosyl-AMP in the cytosol. Phosphoribosyl-ATP pyrophosphohydrolase (EC 3.6.1.31), encoded by YE2772. KEGG R04035.
- H2O + Phosphoribosyl-AMP <=> phosphoribosylformiminoaicar-phosphate in the cytosol. 1-(5-phospho-D-ribosyl)-AMP 1,6-hydrolase (EC 3.5.4.19), encoded by YE2772. KEGG R04037.
- H+ + phosphoribosylformiminoaicar-phosphate <=> phosphoribulosylformimino-AICAR-phosphate in the cytosol. N-(5'-Phospho-D-ribosylformimino)-5-amino-1- (5''-phospho-D-ribosyl)-4-imidazolecarboxamide ketol-isomerase (EC 5.3.1.16), encoded by YE2770. KEGG R04640.
- L-Glutamine + phosphoribulosylformimino-AICAR-phosphate => L-Glutamate + 2 H+ + D-erythro-imidazol-glycerol-phosphate + AICAR in the cytosol. Imidazole-glycerol-3-phosphate synthase (EC 2.4.2.-, 4.1.3.-, 4.3.2.10), encoded by YE2771 and YE2769. KEGG R04558.
- D-erythro-imidazol-glycerol-phosphate => H2O + imidazole acetol-phosphate in the cytosol. D-erythro-1-(Imidazol-4-yl)glycerol 3-phosphate hydro-lyase (EC 4.2.1.19), encoded by YE2768. KEGG R03457.
- H2O + L-histidinol-phosphate => Phosphate + L-Histidinol in the cytosol. L-Histidinol-phosphate phosphohydrolase (EC 3.1.3.15), encoded by YE2768. KEGG R03013.
- NAD + L-Histidinol <=> NADH + H+ + L-Histidinal in the cytosol. L-Histidinol:NAD+ oxidoreductase (EC 1.1.1.23), encoded by YE2766. KEGG R03012.
- H2O + NAD + L-Histidinal => NADH + 2 H+ + L-Histidine in the cytosol. L-Histidinal:NAD+ oxidoreductase (EC 1.1.1.23), encoded by YE2766. KEGG R01163.
- L-Histidine => NH3 + Urocanate in the cytosol. L-histidine ammonia-lyase (urocanate-forming) (EC 4.3.1.3), encoded by YE3021 and YE4094. KEGG R01168.
- H+ + 4-Imidazolone-5-propanoate <=> H2O + Urocanate in the cytosol. 4,5-Dihydro-4-oxo-5-imidazolepropanoate hydro-lyase (EC 4.2.1.49), encoded by YE4095. KEGG R02914.
- H2O + H+ + 4-Imidazolone-5-propanoate => N-Formimino-L-glutamate in the cytosol. 4-imidazolone-5-propanoate amidohydrolase (EC 3.5.2.7), encoded by YE2461. KEGG R02288.
- H2O + N-Formimino-L-glutamate <=> NH3 + N-Formyl-L-glutamate in the cytosol. N-Formimino-L-glutamate iminohydrolase (EC 3.5.3.13), encoded by YE2459. KEGG R02286.

Genes: YE2767, YE3021, YE4094, YE2459, YE2765, YE2768, YE2766, YE2462, YE2772, YE2770, YE2461, YE2771, YE2769, YE4095

Subsystem: Histidine metabolism